# Phenylalanine metabolism - Microbulbifer sp. GL-2
KEGG pathway micz00360
Organism: Microbulbifer sp. GL-2 (Prokaryotes > Bacteria > other Gammaproteobacteria > Microbulbifer)
Genes are placed on KEGG's reference pathway by orthology. The organism may not use every step.
Class: Metabolism > Amino acid metabolism

Reactions
- Phenylacetic acid => Phenylacetyl-CoA. ATP + Phenylacetic acid + CoA <=> AMP + Diphosphate + Phenylacetyl-CoA (R02539, EC 6.2.1.30). Catalysed by phenylacetate-CoA ligase: GL2_36650.
- Phenylpyruvate <=> L-Phenylalanine. L-Phenylalanine + 2-Oxoglutarate <=> Phenylpyruvate + L-Glutamate (R00694, EC 2.6.1.1, 2.6.1.9). Catalysed by aspartate aminotransferase: aspC (GL2_30230); histidinol-phosphate aminotransferase: hisC (GL2_19640).
- Phenylpyruvate => 2-Hydroxyphenylacetate. Phenylpyruvate + Oxygen <=> 2-Hydroxyphenylacetate + CO2 (R01372, EC 1.13.11.27). Catalysed by 4-hydroxyphenylpyruvate dioxygenase: GL2_12440.
- 2-Phenylacetamide => Phenylacetic acid. 2-Phenylacetamide + H2O <=> Phenylacetic acid + Ammonia (R02540, EC 3.5.1.4). Catalysed by amidase: GL2_18070.
- L-Phenylalanine => N-Acetyl-L-phenylalanine. Acetyl-CoA + L-Phenylalanine <=> CoA + N-Acetyl-L-phenylalanine (R00693, EC 2.3.1.53). Catalysed by L-phenylalanine/L-methionine N-acetyltransferase: GL2_30010.
- L-Phenylalanine => 2-Phenylacetamide. L-Phenylalanine + Oxygen <=> 2-Phenylacetamide + CO2 (R00698, EC 1.11.1.21). Catalysed by catalase-peroxidase: katG2 (GL2_19880).
- L-Phenylalanine => L-Tyrosine. Tetrahydrobiopterin + L-Phenylalanine + Oxygen <=> Dihydrobiopterin + L-Tyrosine + H2O (R01795, EC 1.14.16.1). Catalysed by phenylalanine-4-hydroxylase: phhA (GL2_33670).
